Transport, extracellular in an organism or community that the file does not name
Subsystem of SRR9205931.asm1 (Gibbons-Lab/2021_microbiome_course_data), a genome-scale metabolic model of an organism or community that the file does not name. It holds 38 reactions and 25 genes.
The model file names no subsystems; reactions are grouped by the subsystem or pathway that their identifiers have in BiGG, VMH, KEGG or MetaCyc, so a group may be only a fragment of its pathway.

reaction | equation | compartment | EC | gene rule | PMID
ABTt: L arabinitol transport via passive diffusion | L Arabinitol [extracellular space] <-> L Arabinitol [cytosol] | several | - | - | -
ACALDt: Acetaldehyde reversible transport | Acetaldehyde [extracellular space] <-> Acetaldehyde [cytosol] | several | - | none (spontaneous) | -
ALAt4: Alanine-Sodium symporter | L-Alanine [extracellular space] + Sodium [extracellular space] -> L-Alanine [cytosol] + Sodium [cytosol] | several | - | k141_40_39 | -
ARAB_Dt: D arabinose reversible transport | D Arabinose [extracellular space] <-> D Arabinose [cytosol] | several | - | - | -
ASNt4: L-asparagine transport in via sodium symport | L-Asparagine [extracellular space] + Sodium [extracellular space] -> L-Asparagine [cytosol] + Sodium [cytosol] | several | - | k141_40_39 | -
BZt: Benzoate transport (diffusion) | Benzoate [extracellular space] <-> Benzoate [cytosol] | several | - | none (spontaneous) | -
CAATPS | ATP [cytosol] + 2 Calcium [cytosol] + H2O [cytosol] -> ADP [cytosol] + 2 Calcium [extracellular space] + H+ [extracellular space] + Phosphate [cytosol] | several | - | k141_14_81 | -
CO2t: CO2 transporter via diffusion | CO2 [extracellular space] <-> CO2 [cytosol] | several | - | none (spontaneous) | -
DRIBabc: Deoxyribose transport via ABC system | ATP [cytosol] + Deoxyribose [extracellular space] + H2O [cytosol] -> ADP [cytosol] + Deoxyribose [cytosol] + H+ [cytosol] + Phosphate [cytosol] | several | - | k141_62_30 | -
D_LACt2: D lactate transport via proton symport | H+ [extracellular space] + D-Lactate [extracellular space] -> H+ [cytosol] + D-Lactate [cytosol] | several | - | k141_51_26 | -
FE2t: Iron  II  transport | Fe2+ [extracellular space] -> Fe2+ [cytosol] | several | - | k141_20_83 or k141_69_148 or k141_74_199 | -
GCALDt: Glycoaldehydye reversible transport | Glycolaldehyde [extracellular space] <-> Glycolaldehyde [cytosol] | several | - | - | -
GLCt2: D-glucose transport in via proton symport | D-Glucose [extracellular space] + H+ [extracellular space] -> D-Glucose [cytosol] + H+ [cytosol] | several | - | k141_56_285 or k141_67_53 | -
GLYCLTt: Glycolate transport via diffusion | Glycolate [extracellular space] <-> Glycolate [cytosol] | several | - | - | -
GLYCLTt2r: Glycolate transport via proton symport, reversible | Glycolate [extracellular space] + H+ [extracellular space] -> Glycolate [cytosol] + H+ [cytosol] | several | - | k141_51_26 | -
GLYt4: Glycine transport via sodium symport | Glycine [extracellular space] + Sodium [extracellular space] -> Glycine [cytosol] + Sodium [cytosol] | several | - | k141_40_39 | -
GUAt: Guanine transport | Guanine [extracellular space] <-> Guanine [cytosol] | several | - | k141_60_37 | -
H2Ot: H2O transport via diffusion | H2O [extracellular space] <-> H2O [cytosol] | several | - | k141_39_162 or k141_56_285 (can also be spontaneous) | -
Kt2r: Potassium reversible transport  via proton symport | H+ [extracellular space] + Potassium [extracellular space] -> H+ [cytosol] + Potassium [cytosol] | several | - | k141_27_69 or (k141_20_72 and k141_27_69) | -
LCTSt: Lactose transport via proton symport | H+ [extracellular space] + Lactose [extracellular space] -> H+ [cytosol] + Lactose [cytosol] | several | - | - | -
L_LACt2r: L lactate reversible transport via proton symport | H+ [extracellular space] + L-Lactate [extracellular space] -> H+ [cytosol] + L-Lactate [cytosol] | several | - | k141_51_26 | -
MANt2: D mannose transport in via proton symport | H+ [extracellular space] + D-Mannose [extracellular space] -> H+ [cytosol] + D-Mannose [cytosol] | several | - | k141_10_62 | -
NAt: Sodium transport (uniport) | Sodium [extracellular space] -> Sodium [cytosol] | several | - | k141_56_285 or k141_73_202 | -
NAt3_1: Sodium proton antiporter  HNA is 11 | H+ [extracellular space] + Sodium [cytosol] -> H+ [cytosol] + Sodium [extracellular space] | several | - | k141_16_142 or k141_27_13 or k141_5_41 or k141_61_61 | -
NCAMUP: Nicotinamide acid uptake | Nicotinamide [extracellular space] <-> Nicotinamide [cytosol] | several | - | - | -
NH4t: Ammonia reversible transport | Ammonium [extracellular space] <-> Ammonium [cytosol] | several | - | k141_19_6 | -
NOt: NO transport (diffusion) | Nitric oxide [extracellular space] <-> Nitric oxide [cytosol] | several | - | - | -
OCDCEAt: Octadecenoate  n C181  transport in via uniport | Octadecenoate (n-C18:1) [extracellular space] <-> Octadecenoate (n-C18:1) [cytosol] | several | - | - | -
PACALDt: Phenylacetaldehyde transport  extracellular | Phenylacetaldehyde [cytosol] <-> Phenylacetaldehyde [extracellular space] | several | - | - | -
PHEMEt: Heme transport | Protoheme [extracellular space] <-> Protoheme [cytosol] | several | - | - | -
PIt2r: Phosphate reversible transport via symport | H+ [extracellular space] + Phosphate [extracellular space] -> H+ [cytosol] + Phosphate [cytosol] | several | - | k141_51_12 | -
PROt4: Na+/Proline-L symporter | Sodium [extracellular space] + L-Proline [extracellular space] -> Sodium [cytosol] + L-Proline [cytosol] | several | - | k141_73_202 | -
SPMDt3i: Spermidine transport in via proton antiport | H+ [extracellular space] + Spermidine [cytosol] -> H+ [cytosol] + Spermidine [extracellular space] | several | - | k141_67_53 | -
SUCCt2r: Succinate transport via proton symport | H+ [extracellular space] + Succinate [extracellular space] -> H+ [cytosol] + Succinate [cytosol] | several | - | k141_37_13 | -
THYMt: Thymine reversible transport via facilated diffusion | Thymine [extracellular space] <-> Thymine [cytosol] | several | - | k141_60_37 | -
URAt: Uracil transport via facilated diffusion | Uracil [extracellular space] <-> Uracil [cytosol] | several | - | k141_60_37 | -
UREAt: Urea transport via facilitate diffusion | Urea [extracellular space] <-> Urea [cytosol] | several | - | k141_19_38 or k141_56_285 or k141_73_202 | -
XYLt: D xylose reversible transport | D-Xylose [extracellular space] <-> D-Xylose [cytosol] | several | - | k141_16_135 or k141_39_40 | -

Genes: k141_40_39, k141_14_81, k141_62_30, k141_51_26, k141_20_83, k141_69_148, k141_74_199, k141_56_285, k141_67_53, k141_60_37, k141_39_162, k141_27_69, k141_20_72, k141_10_62, k141_73_202, k141_16_142, k141_27_13, k141_5_41, k141_61_61, k141_19_6, k141_51_12, k141_37_13, k141_19_38, k141_16_135, k141_39_40